A KEGG organism pathway
Organism: Wolbachia endosymbiont of Chrysomya megacephala (Prokaryotes > Bacteria > Alphaproteobacteria > Wolbachia)
The steps and any description are KEGG's general ones. This genome's genes are matched to them by orthology.

## Reaction sequence 1
(1) UDP => dUDP. dUDP + Thioredoxin disulfide + H2O <=> Thioredoxin + UDP (R02018, EC 1.17.4.1). Catalysed by ribonucleoside-diphosphate reductase alpha chain: CAI20_03230; ribonucleoside-diphosphate reductase beta chain: CAI20_04130.
(2) dUDP <=> dUTP. ATP + dUDP <=> ADP + dUTP (R02331, EC 2.7.4.6). Catalysed by nucleoside-diphosphate kinase: CAI20_01135.
(3) dUTP => dUMP. dUTP + H2O <=> dUMP + Diphosphate (R02100, EC 3.6.1.23). Catalysed by dUTP diphosphatase: CAI20_04715.
(4) dUMP => dTMP. 5,10-Methylenetetrahydrofolate + dUMP + NADPH + H+ <=> Tetrahydrofolate + dTMP + NADP+ (R06613, EC 2.1.1.148). Catalysed by thymidylate synthase (FAD): CAI20_01200.
(5) dTMP => dTDP. ATP + dTMP <=> ADP + dTDP (R02094, EC 2.7.4.9). Catalysed by dTMP kinase: CAI20_02315.
(6) dTDP <=> dTTP. ATP + dTDP <=> ADP + dTTP (R02093, EC 2.7.4.6). Catalysed by nucleoside-diphosphate kinase: CAI20_01135.

## Reaction sequence 2
(1) UMP <=> UDP. ATP + UMP <=> ADP + UDP (R00158, EC 2.7.4.22). Catalysed by uridylate kinase: CAI20_03690.
(2) UDP <=> UTP. ATP + UDP <=> ADP + UTP (R00156, EC 2.7.4.6). Catalysed by nucleoside-diphosphate kinase: CAI20_01135.
(3) UTP => CTP. ATP + UTP + Ammonia <=> ADP + Orthophosphate + CTP (R00571, EC 6.3.4.2). Catalysed by CTP synthase: CAI20_03640. Alternatively: ATP + UTP + L-Glutamine + H2O <=> ADP + Orthophosphate + CTP + L-Glutamate (R00573, EC 6.3.4.2). Catalysed by CTP synthase: CAI20_03640.
(4) CTP <=> CDP. ATP + CDP <=> ADP + CTP (R00570, EC 2.7.4.6). Catalysed by nucleoside-diphosphate kinase: CAI20_01135.

## Reaction sequence 3
(1) ADP => dADP. dADP + Thioredoxin disulfide + H2O <=> Thioredoxin + ADP (R02017, EC 1.17.4.1). Catalysed by ribonucleoside-diphosphate reductase alpha chain: CAI20_03230; ribonucleoside-diphosphate reductase beta chain: CAI20_04130.
(2) dADP => dATP. ATP + dADP <=> ADP + dATP (R01137, EC 2.7.4.6). Catalysed by nucleoside-diphosphate kinase: CAI20_01135.
(3) New starting compound: GDP => dGDP. dGDP + Thioredoxin disulfide + H2O <=> GDP + Thioredoxin (R02019, EC 1.17.4.1). Catalysed by ribonucleoside-diphosphate reductase alpha chain: CAI20_03230; ribonucleoside-diphosphate reductase beta chain: CAI20_04130.
(4) dGDP => dGTP. ATP + dGDP <=> ADP + dGTP (R01857, EC 2.7.4.6). Catalysed by nucleoside-diphosphate kinase: CAI20_01135.
(5) New starting compound: CDP => dCDP. dCDP + Thioredoxin disulfide + H2O <=> Thioredoxin + CDP (R02024, EC 1.17.4.1). Catalysed by ribonucleoside-diphosphate reductase alpha chain: CAI20_03230; ribonucleoside-diphosphate reductase beta chain: CAI20_04130.
(6) dCDP <=> dCTP. ATP + dCDP <=> ADP + dCTP (R02326, EC 2.7.4.6). Catalysed by nucleoside-diphosphate kinase: CAI20_01135.
(7) New starting compound: UDP => dUDP. Reaction R02018 (CAI20_03230, CAI20_04130), as in step 1 of reaction sequence 1.
(8) dUDP <=> dUTP. Reaction R02331 (CAI20_01135), as in step 2 of reaction sequence 1.

## Reaction sequence 4
(1) L-Glutamine => Carbamoyl phosphate. 2 ATP + L-Glutamine + HCO3- + H2O <=> 2 ADP + Orthophosphate + L-Glutamate + Carbamoyl phosphate (R00575, EC 6.3.5.5). Catalysed by carbamoyl-phosphate synthase large subunit: CAI20_02280; carbamoyl-phosphate synthase small subunit: CAI20_03300.
(2) Carbamoyl phosphate => N-Carbamoyl-L-aspartate. Carbamoyl phosphate + L-Aspartate <=> Orthophosphate + N-Carbamoyl-L-aspartate (R01397, EC 2.1.3.2). Catalysed by aspartate carbamoyltransferase catalytic subunit: CAI20_00760.
(3) N-Carbamoyl-L-aspartate <=> (S)-Dihydroorotate. (S)-Dihydroorotate + H2O <=> N-Carbamoyl-L-aspartate (R01993, EC 3.5.2.3). Catalysed by dihydroorotase: CAI20_04180.
(4) (S)-Dihydroorotate <=> Orotate. (S)-Dihydroorotate + Quinone <=> Orotate + Hydroquinone (R01868, EC 1.3.5.2). Catalysed by dihydroorotate dehydrogenase: CAI20_02885.
(5) Orotate + 5-Phospho-alpha-D-ribose 1-diphosphate <=> Orotidine 5'-phosphate. Orotidine 5'-phosphate + Diphosphate <=> Orotate + 5-Phospho-alpha-D-ribose 1-diphosphate (R01870, EC 2.4.2.10). Catalysed by orotate phosphoribosyltransferase: CAI20_05790.
(6) Orotidine 5'-phosphate => UMP. Orotidine 5'-phosphate <=> UMP + CO2 (R00965, EC 4.1.1.23). Catalysed by orotidine-5'-phosphate decarboxylase: CAI20_04610.

## Further reactions
- UMP => Uridine. UMP + H2O <=> Uridine + Orthophosphate (R00963, EC 3.1.3.5). Catalysed by 5'/3'-nucleotidase: CAI20_01020.
- dUMP => dUDP. ATP + dUMP <=> ADP + dUDP (R02098, EC 2.7.4.9). Catalysed by dTMP kinase: CAI20_02315.
- dUMP => Deoxyuridine. dUMP + H2O <=> Deoxyuridine + Orthophosphate (R02102, EC 3.1.3.5). Catalysed by 5'/3'-nucleotidase: CAI20_01020.
- dTMP => Thymidine. dTMP + H2O <=> Thymidine + Orthophosphate (R01569, EC 3.1.3.5). Catalysed by 5'/3'-nucleotidase: CAI20_01020.
- dTTP => dTMP. dTTP + H2O <=> dTMP + Diphosphate (R11323, EC 3.6.1.-). Catalysed by nucleoside triphosphate pyrophosphatase: CAI20_05475.
- UTP => UMP. UTP + H2O <=> UMP + Diphosphate (R00662, EC 3.6.1.-). Catalysed by nucleoside triphosphate pyrophosphatase: CAI20_05475.
- CTP => CMP. CTP + H2O <=> CMP + Diphosphate (R00515, EC 3.6.1.-). Catalysed by nucleoside triphosphate pyrophosphatase: CAI20_05475.
- CMP => Cytidine. CMP + H2O <=> Cytidine + Orthophosphate (R00511, EC 3.1.3.5). Catalysed by 5'/3'-nucleotidase: CAI20_01020.
- dCMP => Deoxycytidine. dCMP + H2O <=> Deoxycytidine + Orthophosphate (R01664, EC 3.1.3.5). Catalysed by 5'/3'-nucleotidase: CAI20_01020.
- 2'-Deoxy-5-hydroxymethylcytidine-5'-diphosphate => 2'-Deoxy-5-hydroxymethylcytidine-5'-triphosphate. 2'-Deoxy-5-hydroxymethylcytidine-5'-diphosphate + ATP <=> 2'-Deoxy-5-hydroxymethylcytidine-5'-triphosphate + ADP (R00139, EC 2.7.4.6). Catalysed by nucleoside-diphosphate kinase: CAI20_01135.
- dCTP => dUTP. dCTP + H2O <=> dUTP + Ammonia (R02325, EC 3.5.4.13). Catalysed by dCTP deaminase: CAI20_03715.
- 3'-UMP => Uridine. 3'-UMP + H2O <=> Uridine + Orthophosphate (R01877, EC 3.1.3.6). Catalysed by 5'/3'-nucleotidase: CAI20_01020.
- 3'-CMP => Cytidine. 3'-CMP + H2O <=> Cytidine + Orthophosphate (R02370, EC 3.1.3.6). Catalysed by 5'/3'-nucleotidase: CAI20_01020.

This pathway is Pyrimidine metabolism - Wolbachia endosymbiont of Chrysomya megacephala.
KEGG pathway wem00240
Class: Metabolism > Nucleotide metabolism

## Modules complete in this genome
- Pyrimidine ribonucleotide biosynthesis, UMP => UDP/UTP,CDP/CTP (M00052)
- Deoxyribonucleotide biosynthesis, ADP/GDP/CDP/UDP => dATP/dGTP/dCTP/dUTP (M00053)
- Pyrimidine deoxyribonucleotide biosynthesis, UDP => dTTP (M00938)
